De Novo Triacylglycerol Biosynthesis TG(20:2(11Z,14Z)/22:0/22:5(4Z,7Z,10Z,13Z,16Z)) (SMP0067803, PW068813)

Organism: Mus musculus
Category: Metabolic
Propagated by homology from PW035659

Reactions and transport:
1. NADH + Dihydroxyacetone phosphate + Hydrogen Ion => NAD + Glycerol 3-phosphate; catalysed by Glycerol-3-phosphate dehydrogenase [NAD(+)], cytoplasmic (Gpd1)
2. Eicosadienoyl-CoA + Glycerol 3-phosphate => Coenzyme A + LPA(20:2(11Z,14Z)/0:0); catalysed by Glycerol-3-phosphate acyltransferase 1, mitochondrial (Gpam)
3. Transport: LPA(20:2(11Z,14Z)/0:0) [Mitochondrial Outer Membrane] => LPA(20:2(11Z,14Z)/0:0) [Endoplasmic Reticulum Membrane]
4. Docosanoyl-CoA + LPA(20:2(11Z,14Z)/0:0) => Coenzyme A + PA(20:2(11Z,14Z)/22:0); catalysed by 1-acyl-sn-glycerol-3-phosphate acyltransferase beta (Agpat2)
5. Water + PA(20:2(11Z,14Z)/22:0) => DG(20:2(11Z,14Z)/22:0/0:0) + Phosphate; catalysed by Phosphatidate phosphatase LPIN1 (Lpin1)
6. Osbondoyl-CoA + DG(20:2(11Z,14Z)/22:0/0:0) => Coenzyme A + TG(20:2(11Z,14Z)/22:0/22:5(4Z,7Z,10Z,13Z,16Z)); catalysed by Diacylglycerol O-acyltransferase 1 (Dgat1)

Linked pathways:
Glycolysis via Dihydroxyacetone phosphate

Proteins:
Diacylglycerol O-acyltransferase 1 (Dgat1, Q9Z2A7); Glycerol-3-phosphate acyltransferase 1, mitochondrial (Gpam, Q61586); Phosphatidate phosphatase LPIN1 (Lpin1, Q91ZP3); 1-acyl-sn-glycerol-3-phosphate acyltransferase beta (Agpat2, Q8K3K7); Glycerol-3-phosphate dehydrogenase [NAD(+)], cytoplasmic (Gpd1, P13707)

Metabolites:
Coenzyme A; DG(20:2(11Z,14Z)/22:0/0:0); Dihydroxyacetone phosphate; Docosanoyl-CoA; Eicosadienoyl-CoA; Glycerol 3-phosphate; Hydrogen Ion; LPA(20:2(11Z,14Z)/0:0); NAD; NADH; Osbondoyl-CoA; PA(20:2(11Z,14Z)/22:0); Phosphate; TG(20:2(11Z,14Z)/22:0/22:5(4Z,7Z,10Z,13Z,16Z)); Water

Summary:
A triglyceride (TG, triacylglycerol, TAG, or triacylglyceride) is an ester derived from glycerol and three fatty acids. Triglycerides are the main constituents of body fat in humans and other animals, as well as vegetable fat. They are also present in the blood to enable the bidirectional transference of adipose fat and blood glucose from the liver, and are a major component of human skin oils (Wikipedia). De novo biosynthesis of triglycerides is also known as the phosphatidic acid pathway, and it is mainly associated with the liver and adipose tissue. All membrane-localized enzymes are coloured dark green in the image. First, dihydroxyacetone phosphate (or glycerone phosphate) from glycolysis is used by the cytosolic enzyme glycerol-3-phosphate dehydrogenase [NAD(+)] to synthesize sn-glycerol 3-phosphate. Second, the mitochondrial outer membrane enzyme glycerol-3-phosphate acyltransferase esterifies an acyl-group to the sn-1 position of sn-glycerol 3-phosphate to form 1-acyl-sn-glycerol 3-phosphate (lysophosphatidic acid or LPA). The next three steps are localized to the endoplasmic reticulum membrane. The enzyme 1-acyl-sn-glycerol-3-phosphate acyltransferase converts LPA into phosphatidic acid (1,2-diacyl-sn-glycerol 3-phosphate) by esterifying an acyl-group to the sn-2 position of the glycerol backbone. Next, magnesium-dependent phosphatidate phosphatase catalyzes the conversion of phosphatidic acid into diacylglycerol. Last, the enzyme diacylglycerol O-acyltransferase synthesizes triacylglycerol from diacylglycerol and a fatty acyl-CoA.

References:
PMID 8944226